pentose phosphate pathway (non-oxidative branch) in an organism or community that the file does not name
Subsystem of 370_genome (pavan-kumar-s/community_modelling), a genome-scale metabolic model of an organism or community that the file does not name. It holds 14 reactions and 4 genes.

- L-ribulose-5-phosphate ⇌ L-Xylulose 5-phosphate in the cytosol. Ribulose Phosphate 3 Epimerase (EC 5.1.3.1), encoded by NODE_1_656510_657112.
- ribose-5-phosphate ⇌ D-Ribulose5-phosphate in the cytosol. D-ribose-5-phosphate aldose-ketose-isomerase (EC 5.3.1.6), encoded by NODE_2_409205_409867.
- D-Ribulose5-phosphate ⇌ D-Xylulose5-phosphate in the cytosol. D-Ribulose-5-phosphate 3-epimerase (EC 5.1.3.1), encoded by NODE_1_656510_657112.
- D-fructose-6-phosphate + Glyceraldehyde3-phosphate ⇌ D-Erythrose4-phosphate + D-Xylulose5-phosphate in the cytosol. D-Fructose 6-phosphate:D-glyceraldehyde-3-phosphate glycolaldehyde transferase (EC 2.2.1.1), encoded by NODE_1_890232_892298.
- Glyceraldehyde3-phosphate + Sedoheptulose7-phosphate ⇌ ribose-5-phosphate + D-Xylulose5-phosphate in the cytosol. Sedoheptulose-7-phosphate:D-glyceraldehyde-3-phosphate glycolaldehyde transferase (EC 2.2.1.1), encoded by NODE_1_890232_892298.
- ribose-5-phosphate + Aminofructose 6-phosphate ⇌ Sedoheptulose7-phosphate + Iminoerythrose 4-phosphate in the cytosol. sedoheptulose-7-phosphate:D-glyceraldehyde-3-phosphate glycolaldehydetransferase (EC 2.2.1.1), encoded by NODE_1_890232_892298.
- Glyceraldehyde3-phosphate + Sedoheptulose7-phosphate ⇌ D-fructose-6-phosphate + D-Erythrose4-phosphate in the cytosol. sedoheptulose-7-phosphate:D-glyceraldehyde-3-phosphate glyceronetransferase (EC 2.2.1.2), encoded by NODE_1_892470_893525.
- Glyceraldehyde3-phosphate + 6-O-phosphonato-beta-D-fructofuranose ⇌ D-Erythrose4-phosphate + D-Xylulose5-phosphate in the cytosol. beta-D-Fructose 6-phosphate:D-glyceraldehyde-3-phosphate glycolaldehyde transferase (EC 2.2.1.1), encoded by NODE_1_890232_892298.
- TPP + D-Xylulose5-phosphate ⇌ Glyceraldehyde3-phosphate + 2-(1,2-Dihydroxyethyl)-TPP in the cytosol. D-xylulose-5-phosphate:thiamin diphosphate glycolaldehydetransferase (EC 2.2.1.1), encoded by NODE_1_890232_892298.
- Glyceraldehyde3-phosphate + Sedoheptulose7-phosphate ⇌ D-Xylulose5-phosphate + alpha-D-Ribose 5-phosphate in the cytosol. Sedoheptulose-7-phosphate:D-glyceraldehyde-3-phosphate glycolaldehyde transferase (EC 2.2.1.1), encoded by NODE_1_890232_892298.
- alpha-D-Ribose 5-phosphate ⇌ D-Ribulose5-phosphate in the cytosol. D-ribose-5-phosphate aldose-ketose-isomerase (EC 5.3.1.6), encoded by NODE_2_409205_409867.
- Aminofructose 6-phosphate + alpha-D-Ribose 5-phosphate ⇌ Sedoheptulose7-phosphate + Iminoerythrose 4-phosphate in the cytosol. sedoheptulose-7-phosphate:D-glyceraldehyde-3-phosphate glycolaldehydetransferase (EC 2.2.1.1), encoded by NODE_1_890232_892298.
- TPP + Sedoheptulose7-phosphate ⇌ ribose-5-phosphate + 2-(1,2-Dihydroxyethyl)-TPP in the cytosol. D-Sedoheptulose-7-phosphate:thiamin diphosphate glycolaldehydetransferase (EC 2.2.1.1), encoded by NODE_1_890232_892298.
- TPP + Sedoheptulose7-phosphate ⇌ 2-(1,2-Dihydroxyethyl)-TPP + alpha-D-Ribose 5-phosphate in the cytosol. D-Sedoheptulose-7-phosphate:thiamin diphosphate glycolaldehydetransferase (EC 2.2.1.1), encoded by NODE_1_890232_892298.

Genes: NODE_2_409205_409867, NODE_1_890232_892298, NODE_1_656510_657112, NODE_1_892470_893525